blankName (saracardoso/Metabolic_Models): Thiamine metabolism
Organism: Homo sapiens
6 reactions and 3 genes.

reaction | equation | compartment | EC | gene rule | PMID
MAR08744 | H2O + thiamin-PP → H+ + Pi + thiamin-P | mitochondria | - | NTPCR | -
MAR04204 | ATP + thiamin → AMP + H+ + thiamin-PP | cytosol | 2.7.6.2 | TPK1 | -
MAR04206 | ATP + thiamin-PP → ADP + thiamin-PPP | cytosol | 2.7.6.2 | TPK1 | -
MAR04207 | H2O + thiamin-PPP → H+ + Pi + thiamin-PP | cytosol | 3.6.1.28 | THTPA | -
MAR04208 | H2O + thiamin-PP → H+ + Pi + thiamin-P | cytosol | 3.6.1.15 | NTPCR | -
MAR08748 | H2O + thiamin-P → Pi + thiamin | cytosol | - | - | -